One subsystem of 1871012.0 (lanl/friendlyNets), a genome-scale metabolic model of Mobilibacterium timonense: 10 reactions and 6 genes.
The model file names no subsystems; reactions are grouped by the subsystem or pathway that their identifiers have in BiGG, VMH, KEGG or MetaCyc, so a group may be only a fragment of its pathway.

1. L-arogenate:NADP+ oxidoreductase, EC 1.3.1.78, 1.3.1.79
   Pretyrosine + NADP → L-Tyrosine + NADPH + CO2  (cytosol)
   Genes: MBM6989983.1

2. Prephenate:NAD+ oxidoreductase(decarboxylating), EC 1.3.1.12
   Prephenate + NAD → p-hydroxyphenylpyruvate + NADH + CO2  (cytosol)
   Genes: MBM6990539.1

3. Phosphoenolpyruvate:D-erythrose-4-phosphate C-(1-carboxyvinyl)transferase (phosphate hydrolysing, 2-carboxy-2-oxoethyl-forming), EC 2.5.1.54, 4.1.2.15
   H2O + Phosphoenolpyruvate + D-Erythrose4-phosphate → Phosphate + DAHP  (cytosol)
   Genes: MBM6990538.1

4. 2-Dehydro-3-deoxy-D-arabino-heptonate 7-phosphate phosphate-lyase (cyclyzing), EC 4.2.3.4
   DAHP → 5-Dehydroquinate + Phosphate  (cytosol)
   Genes: MBM6991495.1

5. 3-Dehydroquinate hydro-lyase, EC 4.2.1.10
   5-Dehydroquinate → 3-Dehydroshikimate + H2O  (cytosol)
   Genes: MBM6991362.1

6. Shikimate:NADP+ 3-oxidoreductase, EC 1.1.1.25, 1.1.1.282
   NADPH + H+ + 3-Dehydroshikimate → NADP + Shikimate  (cytosol)

7. ATP:shikimate 3-phosphotransferase, EC 2.7.1.71
   Shikimate + ATP → ADP + H+ + 3-phosphoshikimate  (cytosol)

8. Phosphoenolpyruvate:3-phosphoshikimate 5-O-(1-carboxyvinyl)-transferase, EC 2.5.1.19
   3-phosphoshikimate + Phosphoenolpyruvate ⇌ Phosphate + 5-O--1-Carboxyvinyl-3-phosphoshikimate  (cytosol)
   Genes: MBM6990539.1

9. 5-O-(1-Carboxyvinyl)-3-phosphoshikimate phosphate-lyase (chorismate-forming), EC 4.2.3.5
   5-O--1-Carboxyvinyl-3-phosphoshikimate → Chorismate + Phosphate  (cytosol)
   Genes: MBM6991361.1

10. L-arogenate:NAD+ oxidoreductase, EC 1.3.1.43, 1.3.1.79
   NAD + Pretyrosine → NADH + CO2 + L-Tyrosine  (cytosol)
   Genes: MBM6989983.1

Genes: MBM6989983.1, MBM6990539.1, MBM6991495.1, MBM6991361.1, MBM6991362.1, MBM6990538.1

Subsystem: Phenylalanine, tyrosine and tryptophan biosynthesis